Aflatoxin biosynthesis in Sulfolobus tokodaii (strain DSM 16993 / JCM 10545 / NBRC 100140 / 7)
Subsystem of Path2Models BMID000000141386, a genome-scale metabolic model of Sulfolobus tokodaii (strain DSM 16993 / JCM 10545 / NBRC 100140 / 7). It holds 1 reaction and 3 genes.
The model assigns no subsystems; reactions are grouped by the KEGG pathway of their KEGG reaction, so a group may be only a fragment of its pathway. Arrows are two-way because the pipeline did not curate directions.

- H(+) + malonyl-CoA(5-) + ADP + phosphate ⇌ acetyl-CoA(4-) + ATP + bicarbonate in the intracellular. Acetyl-CoA:carbon-dioxide ligase (ADP-forming) (EC 6.4.1.2), encoded by STK_RS03345 [ST0591] or STK_RS03350 [ST0592] or STK_RS03355 [ST0593]. KEGG R00742.

Genes: STK_RS03345, STK_RS03350, STK_RS03355